Fatty acid activation in an organism or community that the file does not name
Subsystem of P3_A8 (Mvgnu/glyclact), a genome-scale metabolic model of an organism or community that the file does not name. It holds 5 reactions and 2 genes.
The model file names no subsystems; reactions are grouped by the subsystem or pathway that their identifiers have in BiGG, VMH, KEGG or MetaCyc, so a group may be only a fragment of its pathway.

1. Fatty acid  CoA ligase  hexadecanoate, EC 6.2.1.3
   ATP + CoA + Hexadecanoate (n-C16:0) => AMP + Palmitoyl-CoA (n-C16:0CoA) + Diphosphate  (cytosol)
   Genes: LAMEPOGC_02757 or LAMEPOGC_06081

2. Fatty acid  CoA ligase  hexadecenoate
   ATP + CoA + Hexadecenoate (n-C16:1) => AMP + Hexadecenoyl-CoA (n-C16:1CoA) + Diphosphate  (cytosol)
   Genes: LAMEPOGC_02757

3. Fatty acid  CoA ligase  octadecanoate, EC 6.2.1.3
   ATP + CoA + Octadecanoate (n-C18:0) => AMP + Diphosphate + Stearoyl-CoA (n-C18:0CoA)  (cytosol)
   Genes: LAMEPOGC_02757

4. Fatty acid  CoA ligase  octadecenoate
   ATP + CoA + Octadecenoate (n-C18:1) => AMP + Octadecenoyl-CoA (n-C18:1CoA) + Diphosphate  (cytosol)
   Genes: LAMEPOGC_02757

5. Fatty-acid--CoA ligase (octanoate), EC 6.2.1.3
   ATP + CoA + Octanoate (n-C8:0) => AMP + Octanoyl-CoA (n-C8:0CoA) + Diphosphate  (cytosol)
   Genes: LAMEPOGC_02757 or LAMEPOGC_06081